Lipoic acid metabolism - Rhodococcus sp. W8901
KEGG pathway rhwq00785
Organism: Rhodococcus sp. W8901 (Prokaryotes > Bacteria > Actinomycetota > Rhodococcus)
Projected from a reference pathway through KEGG orthologs, so not all of it need apply to this organism.
Only part of this genome's gene assignments is listed here.
Class: Metabolism > Metabolism of cofactors and vitamins

[Pyruvate oxidation, pyruvate => acetyl-CoA (module M00307, complete in this genome)]
1. Pyruvate + Thiamin diphosphate => 2-(alpha-Hydroxyethyl)thiamine diphosphate. Pyruvate + Thiamin diphosphate <=> 2-(alpha-Hydroxyethyl)thiamine diphosphate + CO2 (R00014, EC 1.2.4.1). Catalysed by pyruvate dehydrogenase E1 component: aceE (HUN07_16755).
2. 2-(alpha-Hydroxyethyl)thiamine diphosphate + Enzyme N6-(lipoyl)lysine <=> [Dihydrolipoyllysine-residue acetyltransferase] S-acetyldihydrolipoyllysine + Thiamin diphosphate (R03270, EC 1.2.4.1). Catalysed by pyruvate dehydrogenase E1 component: aceE.
3. [Dihydrolipoyllysine-residue acetyltransferase] S-acetyldihydrolipoyllysine => Acetyl-CoA + Enzyme N6-(dihydrolipoyl)lysine. Acetyl-CoA + Enzyme N6-(dihydrolipoyl)lysine <=> CoA + [Dihydrolipoyllysine-residue acetyltransferase] S-acetyldihydrolipoyllysine (R02569, EC 2.3.1.12). Catalysed by pyruvate dehydrogenase E2 component (dihydrolipoyllysine-residue acetyltransferase): sucB (HUN07_16465).
Alternative to steps 1-3: Pyruvate => Acetyl-CoA. Pyruvate + CoA + NAD+ <=> Acetyl-CoA + CO2 + NADH + H+ (R00209, EC 1.2.1.104). Catalysed by pyruvate dehydrogenase E1 component: aceE; dihydrolipoyl dehydrogenase: lpdA (HUN07_21965); pyruvate dehydrogenase E2 component (dihydrolipoyllysine-residue acetyltransferase): sucB.
4. Enzyme N6-(dihydrolipoyl)lysine <=> Enzyme N6-(lipoyl)lysine. Enzyme N6-(dihydrolipoyl)lysine + NAD+ <=> Enzyme N6-(lipoyl)lysine + NADH + H+ (R07618, EC 1.8.1.4). Catalysed by dihydrolipoyl dehydrogenase: lpdA.

[Lipoic acid biosynthesis, plants and bacteria, octanoyl-ACP => dihydrolipoyl-E2/H (module M00881, complete in this genome)]
1. Octanoyl-[acp] => [Lipoyl-carrier protein E2]-N6-octanoyl-L-lysine. Octanoyl-[acp] + Lipoyl-carrier protein E2 <=> [Lipoyl-carrier protein E2]-N6-octanoyl-L-lysine + Acyl-carrier protein (R12427, EC 2.3.1.181). Catalysed by lipoyl(octanoyl) transferase: lipB (HUN07_16475).
2. [Lipoyl-carrier protein E2]-N6-octanoyl-L-lysine => Enzyme N6-(dihydrolipoyl)lysine. [Lipoyl-carrier protein E2]-N6-octanoyl-L-lysine + [Fe-S] cluster scaffold protein carrying a [4Fe-4S]2+ cluster + 2 S-Adenosyl-L-methionine + 2 Reduced [2Fe-2S] ferredoxin + 8 H+ <=> Enzyme N6-(dihydrolipoyl)lysine + [Fe-S] cluster scaffold protein + 2 Hydrogen sulfide + 4 Fe2+ + 2 L-Methionine + 2 5'-Deoxyadenosine + 2 Oxidized [2Fe-2S] ferredoxin (R12423, EC 2.8.1.8). Catalysed by lipoyl synthase: lipA (HUN07_16480).
3. From the substrate of step 1: Octanoyl-[acp] => [Glycine cleavage system H]-N6-octanoyl-L-lysine. Octanoyl-[acp] + Glycine cleavage system H <=> [Glycine cleavage system H]-N6-octanoyl-L-lysine + Acyl-carrier protein (R12428, EC 2.3.1.181). Catalysed by lipoyl(octanoyl) transferase: lipB.
4. [Glycine cleavage system H]-N6-octanoyl-L-lysine => Dihydrolipoylprotein. [Glycine cleavage system H]-N6-octanoyl-L-lysine + [Fe-S] cluster scaffold protein carrying a [4Fe-4S]2+ cluster + 2 S-Adenosyl-L-methionine + 2 Reduced [2Fe-2S] ferredoxin + 8 H+ <=> Dihydrolipoylprotein + [Fe-S] cluster scaffold protein + 2 Hydrogen sulfide + 4 Fe2+ + 2 L-Methionine + 2 5'-Deoxyadenosine + 2 Oxidized [2Fe-2S] ferredoxin (R12424, EC 2.8.1.8). Catalysed by lipoyl synthase: lipA.

[Glycine cleavage system (module M00621, partly present)]
1. Glycine + Lipoylprotein => [Protein]-S8-aminomethyldihydrolipoyllysine + CO2. Reaction R03425.
2. [Protein]-S8-aminomethyldihydrolipoyllysine + Tetrahydrofolate <=> Dihydrolipoylprotein + 5,10-Methylenetetrahydrofolate + Ammonia (R04125, EC 2.1.2.10). Catalysed by glycine cleavage system T protein (aminomethyltransferase): gcvT (HUN07_16450).
3. Dihydrolipoylprotein <=> Lipoylprotein. Dihydrolipoylprotein + NAD+ <=> Lipoylprotein + NADH + H+ (R03815, EC 1.8.1.4). Catalysed by dihydrolipoyl dehydrogenase: lpdA.
4. From the substrate of step 2: Glycine + Tetrahydrofolate => Ammonia + 5,10-Methylenetetrahydrofolate. Glycine + Tetrahydrofolate + NAD+ <=> 5,10-Methylenetetrahydrofolate + Ammonia + CO2 + NADH + H+ (R01221, EC 1.4.1.27). Catalysed by dihydrolipoyl dehydrogenase: lpdA; glycine cleavage system T protein (aminomethyltransferase): gcvT; glycine cleavage system H protein: gcvH (HUN07_14435).

[Further reactions]
Links Thiamin diphosphate + 3-Methyl-2-oxobutanoic acid and 2-Methyl-1-hydroxypropyl-ThPP. 3-Methyl-2-oxobutanoic acid + Thiamin diphosphate <=> 2-Methyl-1-hydroxypropyl-ThPP + CO2 (R07599, EC 1.2.4.4). Catalysed by 2-oxoisovalerate dehydrogenase E1 component subunit alpha: pdhA (HUN07_09835).
Links 2-Methyl-1-hydroxypropyl-ThPP + Enzyme N6-(lipoyl)lysine and Thiamin diphosphate + [Dihydrolipoyllysine-residue (2-methylpropanoyl)transferase] S-(2-methylpropanoyl)dihydrolipoyllysine. 2-Methyl-1-hydroxypropyl-ThPP + Enzyme N6-(lipoyl)lysine <=> [Dihydrolipoyllysine-residue (2-methylpropanoyl)transferase] S-(2-methylpropanoyl)dihydrolipoyllysine + Thiamin diphosphate (R07600, EC 1.2.4.4). Catalysed by 2-oxoisovalerate dehydrogenase E1 component subunit alpha: pdhA.
Links Thiamin diphosphate + 4-Methyl-2-oxopentanoate and 3-Methyl-1-hydroxybutyl-ThPP. 4-Methyl-2-oxopentanoate + Thiamin diphosphate <=> 3-Methyl-1-hydroxybutyl-ThPP + CO2 (R07601, EC 1.2.4.4). Catalysed by 2-oxoisovalerate dehydrogenase E1 component subunit alpha: pdhA.
Links 3-Methyl-1-hydroxybutyl-ThPP + Enzyme N6-(lipoyl)lysine and Thiamin diphosphate + [Dihydrolipoyllysine-residue (2-methylpropanoyl)transferase] S-(3-methylbutanoyl)dihydrolipoyllysine. 3-Methyl-1-hydroxybutyl-ThPP + Enzyme N6-(lipoyl)lysine <=> [Dihydrolipoyllysine-residue (2-methylpropanoyl)transferase] S-(3-methylbutanoyl)dihydrolipoyllysine + Thiamin diphosphate (R07602, EC 1.2.4.4). Catalysed by 2-oxoisovalerate dehydrogenase E1 component subunit alpha: pdhA.
Links Thiamin diphosphate + (S)-3-Methyl-2-oxopentanoic acid and 2-Methyl-1-hydroxybutyl-ThPP. (S)-3-Methyl-2-oxopentanoic acid + Thiamin diphosphate <=> 2-Methyl-1-hydroxybutyl-ThPP + CO2 (R07603, EC 1.2.4.4). Catalysed by 2-oxoisovalerate dehydrogenase E1 component subunit alpha: pdhA.
Links 2-Methyl-1-hydroxybutyl-ThPP + Enzyme N6-(lipoyl)lysine and Thiamin diphosphate + [Dihydrolipoyllysine-residue (2-methylpropanoyl)transferase] S-(2-methylbutanoyl)dihydrolipoyllysine. 2-Methyl-1-hydroxybutyl-ThPP + Enzyme N6-(lipoyl)lysine <=> [Dihydrolipoyllysine-residue (2-methylpropanoyl)transferase] S-(2-methylbutanoyl)dihydrolipoyllysine + Thiamin diphosphate (R07604, EC 1.2.4.4). Catalysed by 2-oxoisovalerate dehydrogenase E1 component subunit alpha: pdhA.

[Modules complete in this genome]
Pyruvate oxidation, pyruvate => acetyl-CoA (M00307)
Lipoic acid biosynthesis, plants and bacteria, octanoyl-ACP => dihydrolipoyl-E2/H (M00881)
